# Valine, leucine and isoleucine biosynthesis - Alteromonas sp. D210916BOD_24
KEGG pathway altd00290
Organism: Alteromonas sp. D210916BOD_24 (Prokaryotes > Bacteria > other Gammaproteobacteria > Alteromonas)
Derived from the reference map by orthology, which does not show that the pathway is active here.
Only part of this genome's gene assignments is listed here.
Class: Metabolism > Amino acid metabolism

Valine/isoleucine biosynthesis, pyruvate => valine / 2-oxobutanoate => isoleucine (module M00019, complete in this genome)
Step 1: Pyruvate => (S)-2-Acetolactate. (S)-2-Acetolactate + CO2 <=> 2 Pyruvate (R00226, EC 2.2.1.6). Catalysed by acetolactate synthase I/III small subunit: ilvN (D210916_01660).
Step 2: (S)-2-Acetolactate <=> 3-Hydroxy-3-methyl-2-oxobutanoic acid (R05071, EC 1.1.1.86). Catalysed by ketol-acid reductoisomerase: ilvC (D210916_31960).
Step 3: 3-Hydroxy-3-methyl-2-oxobutanoic acid <=> (R)-2,3-Dihydroxy-3-methylbutanoate. (R)-2,3-Dihydroxy-3-methylbutanoate + NADP+ <=> 3-Hydroxy-3-methyl-2-oxobutanoic acid + NADPH + H+ (R04440, EC 1.1.1.86). Catalysed by ketol-acid reductoisomerase: ilvC.
- Alternative to steps 2-3: (S)-2-Acetolactate => (R)-2,3-Dihydroxy-3-methylbutanoate. (R)-2,3-Dihydroxy-3-methylbutanoate + NADP+ <=> (S)-2-Acetolactate + NADPH + H+ (R04439, EC 1.1.1.86). Catalysed by ketol-acid reductoisomerase: ilvC.
Step 4: (R)-2,3-Dihydroxy-3-methylbutanoate => 3-Methyl-2-oxobutanoic acid. (R)-2,3-Dihydroxy-3-methylbutanoate <=> 3-Methyl-2-oxobutanoic acid + H2O (R04441, EC 4.2.1.9). Catalysed by dihydroxy-acid dehydratase: ilvD (D210916_31910).
Step 5: 3-Methyl-2-oxobutanoic acid => L-Valine. Reaction R01214.
Step 6: New starting compound: 2-Oxobutanoate => (S)-2-Aceto-2-hydroxybutanoate. Pyruvate + 2-Oxobutanoate <=> (S)-2-Aceto-2-hydroxybutanoate + CO2 (R08648, EC 2.2.1.6). Catalysed by acetolactate synthase I/III small subunit: ilvN.
Step 7: (S)-2-Aceto-2-hydroxybutanoate <=> (R)-3-Hydroxy-3-methyl-2-oxopentanoate (R05069, EC 1.1.1.86). Catalysed by ketol-acid reductoisomerase: ilvC.
Step 8: (R)-3-Hydroxy-3-methyl-2-oxopentanoate <=> (R)-2,3-Dihydroxy-3-methylpentanoate. (R)-2,3-Dihydroxy-3-methylpentanoate + NADP+ <=> (R)-3-Hydroxy-3-methyl-2-oxopentanoate + NADPH + H+ (R05068, EC 1.1.1.86). Catalysed by ketol-acid reductoisomerase: ilvC.
Step 9: (R)-2,3-Dihydroxy-3-methylpentanoate => (S)-3-Methyl-2-oxopentanoic acid. (R)-2,3-Dihydroxy-3-methylpentanoate <=> (S)-3-Methyl-2-oxopentanoic acid + H2O (R05070, EC 4.2.1.9). Catalysed by dihydroxy-acid dehydratase: ilvD.
Step 10: (S)-3-Methyl-2-oxopentanoic acid => L-Isoleucine. Reaction R02199.

Leucine biosynthesis, 2-oxoisovalerate => 2-oxoisocaproate (module M00432, complete in this genome)
Step 1: 3-Methyl-2-oxobutanoic acid + Acetyl-CoA => alpha-Isopropylmalate. alpha-Isopropylmalate + CoA <=> Acetyl-CoA + 3-Methyl-2-oxobutanoic acid + H2O (R01213, EC 2.3.3.13). Catalysed by 2-isopropylmalate synthase: leuA (D210916_05750).
Step 2: alpha-Isopropylmalate <=> (2R,3S)-3-Isopropylmalate. alpha-Isopropylmalate <=> 2-Isopropylmaleate + H2O (R03968, EC 4.2.1.33). Catalysed by 3-isopropylmalate/(R)-2-methylmalate dehydratase large subunit: leuC_1 (D210916_05730), leuC_2 (D210916_22680), leuC_3 (D210916_28100); 3-isopropylmalate/(R)-2-methylmalate dehydratase small subunit: leuD_1 (D210916_05720), leuD_2 (D210916_22690), leuD_3 (D210916_28090). Then: (2R,3S)-3-Isopropylmalate <=> 2-Isopropylmaleate + H2O (R04001, EC 4.2.1.33). Catalysed by 3-isopropylmalate/(R)-2-methylmalate dehydratase large subunit: leuC_1, leuC_2, leuC_3; 3-isopropylmalate/(R)-2-methylmalate dehydratase small subunit: leuD_1, leuD_2, leuD_3.
Step 3: (2R,3S)-3-Isopropylmalate => 4-Methyl-2-oxopentanoate. (2R,3S)-3-Isopropylmalate + NAD+ <=> (2S)-2-Isopropyl-3-oxosuccinate + NADH + H+ (R04426, EC 1.1.1.85). Catalysed by 3-isopropylmalate dehydrogenase: leuB (D210916_05740). Then: 4-Methyl-2-oxopentanoate + CO2 <=> (2S)-2-Isopropyl-3-oxosuccinate (R01652). Non-enzymatic.

Isoleucine biosynthesis, pyruvate => 2-oxobutanoate (module M00535, partly present)
Step 1: Pyruvate => (R)-2-Methylmalate. Reaction R07399.
Step 2: (R)-2-Methylmalate => 2-Methylmaleate. (R)-2-Methylmalate <=> 2-Methylmaleate + H2O (R03896, EC 4.2.1.35). Catalysed by 3-isopropylmalate/(R)-2-methylmalate dehydratase large subunit: leuC_1, leuC_2, leuC_3; 3-isopropylmalate/(R)-2-methylmalate dehydratase small subunit: leuD_1, leuD_2, leuD_3.
Step 3: 2-Methylmaleate => D-erythro-3-Methylmalate. 2-Methylmaleate + H2O <=> D-erythro-3-Methylmalate (R03898, EC 4.2.1.35). Catalysed by 3-isopropylmalate/(R)-2-methylmalate dehydratase large subunit: leuC_1, leuC_2, leuC_3; 3-isopropylmalate/(R)-2-methylmalate dehydratase small subunit: leuD_1, leuD_2, leuD_3.
Step 4: D-erythro-3-Methylmalate => 2-Oxobutanoate. 2-Oxobutanoate + CO2 + NADH + H+ <=> D-erythro-3-Methylmalate + NAD+ (R00994, EC 1.1.1.85). Catalysed by 3-isopropylmalate dehydrogenase: leuB.

Modules complete in this genome
- Valine/isoleucine biosynthesis, pyruvate => valine / 2-oxobutanoate => isoleucine (M00019)
- Isoleucine biosynthesis, threonine => 2-oxobutanoate => isoleucine (M00570)
- Leucine biosynthesis, 2-oxoisovalerate => 2-oxoisocaproate (M00432)
